One subsystem of Model Exported from COBRA Toolbox (emilpaulitz/PCM), a genome-scale metabolic model of an organism or community that the file does not name: 4 reactions.

reaction | equation | compartment | EC | gene rule | PMID
L-glutamate 1-carboxy-lyase (4-aminobutanoate-forming) | Glutamate + H+, proton → 4-Aminobutanoate + CO2, carbon dioxide | chloroplast | - | - | -
4-aminobutanoate:2-oxoglutarate aminotransferase | alpha-Ketoglutarate, 2-Oxoglutarate + H+, proton + 4-Aminobutanoate → Glutamate + Succinate semialdehyde | chloroplast | - | - | -
4-aminobutanoate:2-oxoglutarate aminotransferase (reversible) | Glutamate + Succinate semialdehyde → alpha-Ketoglutarate, 2-Oxoglutarate + H+, proton + 4-Aminobutanoate | chloroplast | - | - | -
succinate-semialdehyde:NAD+ oxidoreductase | H2O, water + Succinate semialdehyde + Nicotinamide adenine dinucleotide → Nicotinamide adenine dinucleotide - reduced + Succinate + H+, proton | chloroplast | - | - | -

Subsystem: MetaCyc:L-glutamate degradation IV